Lysine biosynthesis in an organism or community that the file does not name
Subsystem of SRR9206484.asm1 (Gibbons-Lab/2021_microbiome_course_data), a genome-scale metabolic model of an organism or community that the file does not name. It holds 5 reactions and 5 genes.
The model file names no subsystems; reactions are grouped by the subsystem or pathway that their identifiers have in BiGG, VMH, KEGG or MetaCyc, so a group may be only a fragment of its pathway.

- 2,3-Dihydrodipicolinate + H+ + NADH -> NAD+ + 2,3,4,5-Tetrahydrodipicolinate in the cytosol. Dihydrodipicolinate reductase (NADH) reversible (EC 1.3.1.26), encoded by k141_39_39.
- Acetyl-CoA + H2O + 2,3,4,5-Tetrahydrodipicolinate <-> CoA + N-Acetyl-L-2-amino-6-oxopimelate in the cytosol. L-2,3,4,5-tetrahydrodipicolinate N2-acetyltransferase (EC 2.3.1.-, 2.3.1.89), encoded by k141_125_16 or k141_152_2.
- L-Glutamate + N-Acetyl-L-2-amino-6-oxopimelate <-> 2-Oxoglutarate + N6-Acetyl-LL-2,6-diaminoheptanedioate in the cytosol. E N-acetyl-L,L-diaminopimelate aminotransferase (EC 2.6.1.-), encoded by k141_47_47.
- Acetyl-CoA + 2-Oxoglutarate + H2O + 2 H+ <-> CoA + 2 Hydroxybutane 1 2 4 tricarboxylate C7H7O7 in the cytosol. AACT, encoded by k141_0_22.
- Homoisocitrate C7H7O7 + NAD+ <-> 2 Oxoadipate + CO2 + 3 H+ + NADH in the cytosol. HICITD, encoded by k141_0_22.